Folate biosynthesis - Corynebacterium sp. Z-1
KEGG pathway core00790
Organism: Corynebacterium sp. Z-1 (Prokaryotes > Bacteria > Actinomycetota > Corynebacterium)
The steps and any description are KEGG's general ones. This genome's genes are matched to them by orthology.
Only part of this genome's gene assignments is listed here.
Class: Metabolism > Metabolism of cofactors and vitamins

[Reactions]
* GTP => Formamidopyrimidine nucleoside triphosphate. GTP + H2O <=> Formamidopyrimidine nucleoside triphosphate (R00428, EC 3.5.4.16). Catalysed by GTP cyclohydrolase IA: folE (RIU96_00445).
* Formamidopyrimidine nucleoside triphosphate => 2,5-Diaminopyrimidine nucleoside triphosphate. Formamidopyrimidine nucleoside triphosphate + H2O <=> 2,5-Diaminopyrimidine nucleoside triphosphate + Formate (R05046, EC 3.5.4.16). Catalysed by GTP cyclohydrolase IA: folE.
* 2,5-Diaminopyrimidine nucleoside triphosphate <=> 2,5-Diamino-6-(5'-triphosphoryl-3',4'-trihydroxy-2'-oxopentyl)-amino-4-oxopyrimidine (R05048, EC 3.5.4.16). Catalysed by GTP cyclohydrolase IA: folE.
* 2,5-Diamino-6-(5'-triphosphoryl-3',4'-trihydroxy-2'-oxopentyl)-amino-4-oxopyrimidine => 7,8-Dihydroneopterin 3'-triphosphate. 7,8-Dihydroneopterin 3'-triphosphate + H2O <=> 2,5-Diamino-6-(5'-triphosphoryl-3',4'-trihydroxy-2'-oxopentyl)-amino-4-oxopyrimidine (R04639, EC 3.5.4.16). Catalysed by GTP cyclohydrolase IA: folE.
* 7,8-Dihydroneopterin => 6-(Hydroxymethyl)-7,8-dihydropterin. 7,8-Dihydroneopterin <=> Glycolaldehyde + 6-(Hydroxymethyl)-7,8-dihydropterin (R03504, EC 4.1.2.25). Catalysed by 7,8-dihydroneopterin aldolase/epimerase/oxygenase: folB (RIU96_00435).
* 6-(Hydroxymethyl)-7,8-dihydropterin => 6-Hydroxymethyl-7,8-dihydropterin diphosphate. ATP + 6-(Hydroxymethyl)-7,8-dihydropterin <=> AMP + 6-Hydroxymethyl-7,8-dihydropterin diphosphate (R03503, EC 2.7.6.3). Catalysed by 2-amino-4-hydroxy-6-hydroxymethyldihydropteridine diphosphokinase: folK (RIU96_00430).
* 6-(Hydroxymethyl)-7,8-dihydropterin => Dihydropteroate. 6-(Hydroxymethyl)-7,8-dihydropterin + 4-Aminobenzoate <=> Dihydropteroate + H2O (R03066, EC 2.5.1.15). Catalysed by dihydropteroate synthase: folP (RIU96_00440).
* 6-Hydroxymethyl-7,8-dihydropterin diphosphate => Dihydropteroate. 6-Hydroxymethyl-7,8-dihydropterin diphosphate + 4-Aminobenzoate <=> Diphosphate + Dihydropteroate (R03067, EC 2.5.1.15). Catalysed by dihydropteroate synthase: folP.
* 7,8-Dihydroneopterin => 7,8-Dihydroxanthopterin. 7,8-Dihydroneopterin + Oxygen <=> 7,8-Dihydroxanthopterin + Formate + Glycolaldehyde (R11037, EC 1.13.11.81). Catalysed by 7,8-dihydroneopterin aldolase/epimerase/oxygenase: folB.
* 7,8-Dihydroneopterin <=> 7,8-Dihydromonapterin (R11073, EC 5.1.99.8). Catalysed by 7,8-dihydroneopterin aldolase/epimerase/oxygenase: folB.
* Chorismate => 4-Amino-4-deoxychorismate. Chorismate + L-Glutamine <=> 4-Amino-4-deoxychorismate + L-Glutamate (R01716, EC 2.6.1.85). Catalysed by para-aminobenzoate synthetase: pabB (RIU96_09880).
* 4-Amino-4-deoxychorismate => 4-Aminobenzoate. 4-Amino-4-deoxychorismate <=> 4-Aminobenzoate + Pyruvate (R05553, EC 4.1.3.38). Catalysed by 4-amino-4-deoxychorismate lyase: RIU96_00135.
